Reactions with no subsystem in Sphingomonas sp. Leaf17 (part 3 of 3)
Subsystem of Sphingomonas_sp__Leaf17_SEED_model (roschlec/phdproject), a genome-scale metabolic model of Sphingomonas sp. Leaf17. It holds 366 reactions and 286 genes.

- S-Adenosyl-L-methionine + 2-(3-Carboxy-3-aminopropyl)-L-histidine <-> S-Adenosyl-homocysteine + H+ + 2-[3-Carboxy-3-(methylammonio)propyl]-L-histidine in the cytosol_0. S Adenosyl L methionine 2 3 carboxy 3 aminopropyl L histidine methyltransferase (EC 2.1.1.98), encoded by fig|1735683.4.peg.1717.
- Menaquinone 7 + S-Adenosyl-homocysteine + H+ -> S-Adenosyl-L-methionine + 2dmmq7 in the cytosol_0. S-adenosylmethione:2-demthylmenaquinone methyltransferase (menaquinone 7), encoded by unknown gene.
- S-Adenosyl-L-methionine + S + Dethiobiotin -> L-Methionine + H+ + BIOT + 5'-Deoxyadenosine in the cytosol_0. Biotin synthase (EC 2.8.1.6), encoded by fig|1735683.4.peg.2633.
- H2O + Biotin amide <-> NH3 + BIOT in the cytosol_0. Biotin-amide amidohydrolase (EC 3.5.1.12), encoded by fig|1735683.4.peg.2229.
- S-Adenosyl-L-methionine + Tetrahydropteroyltri-L-glutamate -> S-Adenosyl-homocysteine + H+ + 5-Methyltetrahydropteroyltri-L-glutamate in the cytosol_0. Methyltransferase (EC 2.1.1.-), encoded by fig|1735683.4.peg.411.
- H+ + NADH + CO2 + 2dmmq7 + PPi -> 1-4-Dihydroxy-2-naphthoate + NAD + all-trans-Heptaprenyl diphosphate in the cytosol_0. 1 4 dihydroxy 2 naphthoate octaprenyltransferase, encoded by unknown gene.
- Isopentenyldiphosphate + all-trans-Heptaprenyl diphosphate -> PPi + H+ + Farnesylfarnesylgeraniol in the cytosol_0. rxn12008 (EC 2.5.1.-), encoded by fig|1735683.4.peg.2572.
- NADH + H+ + Menaquinone 8 -> NAD + Menaquinol 8 in the cytosol_0. NADH dehydrogenase (menaquinone-8 & 0 protons) (EC 1.6.5.3), encoded by fig|1735683.4.peg.1369.
- S-Dihydroorotate + Menaquinone 8 -> Orotate + Menaquinol 8 in the cytosol_0. dihydroorotic acid (menaquinone-8) (EC 1.3.3.1), encoded by fig|1735683.4.peg.468.
- L-Lactate + Menaquinone 8 -> Pyruvate + Menaquinol 8 in the cytosol_0. L-Lactate dehydrogenase (menaquinone) (EC 1.1.2.3), encoded by fig|1735683.4.peg.2834.
- TPP + ALCTT <-> Pyruvate + 2-Hydroxyethyl-ThPP in the cytosol_0. 2-Acetolactate pyruvate-lyase (carboxylating) (EC 2.2.1.6), encoded by fig|1735683.4.peg.2248 and (fig|1735683.4.peg.2249 or fig|1735683.4.peg.1548).
- 2-Oxobutyrate + 2-Hydroxyethyl-ThPP <-> TPP + 2-Aceto-2-hydroxybutanoate in the cytosol_0. (S)-2-Aceto-2-hydroxybutanoate pyruvate-lyase (carboxylating) (EC 2.2.1.6), encoded by (fig|1735683.4.peg.2249 or fig|1735683.4.peg.1548) and fig|1735683.4.peg.2248.
- Glycerol-3-phosphate + Myristoyl-ACP -> ACP + 1-tetradecanoyl-sn-glycerol 3-phosphate in the cytosol_0. glycerol-3-phosphate acyltransferase (C14:0) (EC 2.3.1.15), encoded by fig|1735683.4.peg.2140 and fig|1735683.4.peg.772.
- 2 H+ + Glycerol-3-phosphate + Octadecenoyl-ACP -> ACP + 1-octadec-11-enoyl-sn-glycerol 3-phosphate in the cytosol_0. glycerol-3-phosphate acyltransferase (C18:1) (EC 2.3.1.15), encoded by fig|1735683.4.peg.2140 and fig|1735683.4.peg.772.
- H+ + Octadecenoyl-ACP + 1-octadec-11-enoyl-sn-glycerol 3-phosphate -> ACP + 1,2-dioctadec-11-enoyl-sn-glycerol 3-phosphate in the cytosol_0. 1-octadec-7-enoyl-sn-glycerol 3-phosphate O-acyltransferase (n-C18:1) (EC 2.3.1.51), encoded by fig|1735683.4.peg.709 or fig|1735683.4.peg.479 or fig|1735683.4.peg.2954 or fig|1735683.4.peg.2239 or fig|1735683.4.peg.1000.
- ATP + 1,2-Diacyl-sn-glycerol dioctadec-11-enoyl <-> ADP + 1,2-dioctadec-11-enoyl-sn-glycerol 3-phosphate in the cytosol_0. diacylglycerol kinase (n-C18:1) (EC 2.7.1.107), encoded by fig|1735683.4.peg.1682.
- CTP + 1,2-dioctadec-11-enoyl-sn-glycerol 3-phosphate <-> PPi + H+ + CDP-1,2-dioctadec-11-enoylglycerol in the cytosol_0. CDP-diacylglycerol synthetase (n-C18:1) (EC 2.7.7.41), encoded by fig|1735683.4.peg.1204.
- L-Serine + CDP-1,2-dioctadec-11-enoylglycerol -> CMP + 2 H+ + phosphatidylserine dioctadec-11-enoyl in the cytosol_0. Phosphatidylserine syntase (n-C18:1) (EC 2.7.8.8), encoded by fig|1735683.4.peg.1197.
- 2 H+ + phosphatidylserine dioctadec-11-enoyl <-> CO2 + phosphatidylethanolamine dioctadec-11-enoyl in the cytosol_0. Phosphatidylserine decarboxylase (n-C18:1) (EC 4.1.1.65), encoded by fig|1735683.4.peg.1196.
- 2 H+ + Glycerol-3-phosphate + Tetradecenoyl-ACP -> ACP + 1-tetradec-7-enoyl-sn-glycerol 3-phosphate in the cytosol_0. glycerol-3-phosphate acyltransferase (C14:1) (EC 2.3.1.15), encoded by fig|1735683.4.peg.2140 and fig|1735683.4.peg.772.
- H+ + Tetradecenoyl-ACP + 1-tetradec-7-enoyl-sn-glycerol 3-phosphate -> ACP + 1,2-ditetradec-7-enoyl-sn-glycerol 3-phosphate in the cytosol_0. 1-tetradec-7-enoyl-sn-glycerol 3-phosphate O-acyltransferase (n-C14:1) (EC 2.3.1.51), encoded by fig|1735683.4.peg.1000 or fig|1735683.4.peg.2239 or fig|1735683.4.peg.479 or fig|1735683.4.peg.2954 or fig|1735683.4.peg.709.
- H+ + Glycerol-3-phosphate + Palmitoyl-CoA -> CoA + 1-hexadecanoyl-sn-glycerol 3-phosphate in the cytosol_0. glycerol 3 phosphate acyl coa acyltransferase 16 0 (EC 2.3.1.15), encoded by fig|1735683.4.peg.2140 and fig|1735683.4.peg.772.
- H+ + Palmitoyl-ACP + 1-hexadecanoyl-sn-glycerol 3-phosphate -> ACP + 1,2-dihexadecanoyl-sn-glycerol 3-phosphate in the cytosol_0. 1-hexadecanoyl-sn-glycerol 3-phosphate O-acyltransferase (n-C16:0) (EC 2.3.1.51), encoded by fig|1735683.4.peg.479 or fig|1735683.4.peg.2954 or fig|1735683.4.peg.709 or fig|1735683.4.peg.1000 or fig|1735683.4.peg.2239.
- ATP + 1,2-Diacyl-sn-glycerol dihexadecanoyl <-> ADP + 1,2-dihexadecanoyl-sn-glycerol 3-phosphate in the cytosol_0. diacylglycerol kinase (n-C16:0) (EC 2.7.1.107), encoded by fig|1735683.4.peg.1682.
- CTP + 1,2-dihexadecanoyl-sn-glycerol 3-phosphate <-> PPi + H+ + CDP-1,2-dihexadecanoylglycerol in the cytosol_0. CDP-diacylglycerol synthetase (n-C16:0) (EC 2.7.7.41), encoded by fig|1735683.4.peg.1204.
- L-Serine + CDP-1,2-dihexadecanoylglycerol -> CMP + 2 H+ + phosphatidylserine dihexadecanoyl in the cytosol_0. Phosphatidylserine syntase (n-C16:0) (EC 2.7.8.8), encoded by fig|1735683.4.peg.1197.
- 2 H+ + phosphatidylserine dihexadecanoyl <-> CO2 + phosphatidylethanolamine dihexadecanoyl in the cytosol_0. Phosphatidylserine decarboxylase (n-C16:0) (EC 4.1.1.65), encoded by fig|1735683.4.peg.1196.
- Palmitoyl-CoA + 1-hexadecanoyl-sn-glycerol 3-phosphate -> CoA + 1,2-dihexadecanoyl-sn-glycerol 3-phosphate in the cytosol_0. palmitoyl-1-acylglycerol-3-phosphate O-acyltransferase (EC 2.3.1.51), encoded by fig|1735683.4.peg.1000 or fig|1735683.4.peg.2239 or fig|1735683.4.peg.709 or fig|1735683.4.peg.2954 or fig|1735683.4.peg.479.
- 2 H+ + Glycerol-3-phosphate + Hexadecenoyl-ACP -> ACP + 1-hexadec-9-enoyl-sn-glycerol 3-phosphate in the cytosol_0. glycerol-3-phosphate acyltransferase (C16:1) (EC 2.3.1.15), encoded by fig|1735683.4.peg.2140 and fig|1735683.4.peg.772.
- H+ + Hexadecenoyl-ACP + 1-hexadec-9-enoyl-sn-glycerol 3-phosphate -> ACP + 1,2-dihexadec-9-enoyl-sn-glycerol 3-phosphate in the cytosol_0. 1-hexadec-7-enoyl-sn-glycerol 3-phosphate O-acyltransferase (n-C16:1) (EC 2.3.1.51), encoded by fig|1735683.4.peg.2954 or fig|1735683.4.peg.479 or fig|1735683.4.peg.709 or fig|1735683.4.peg.1000 or fig|1735683.4.peg.2239.
- CTP + 1,2-dihexadec-9-enoyl-sn-glycerol 3-phosphate <-> PPi + H+ + CDP-1,2-dihexadec-9-enoylglycerol in the cytosol_0. CDP-diacylglycerol synthetase (n-C16:1) (EC 2.7.7.41), encoded by fig|1735683.4.peg.1204.
- L-Serine + CDP-1,2-dihexadec-9-enoylglycerol -> CMP + 2 H+ + phosphatidylserine dihexadec-9-enoyl in the cytosol_0. Phosphatidylserine syntase (n-C16:1) (EC 2.7.8.8), encoded by fig|1735683.4.peg.1197.
- 2 H+ + phosphatidylserine dihexadec-9-enoyl <-> CO2 + phosphatidylethanolamine dihexadec-9enoyl in the cytosol_0. Phosphatidylserine decarboxylase (n-C16:1) (EC 4.1.1.65), encoded by fig|1735683.4.peg.1196.
- Glycerol-3-phosphate + CDP-1,2-dihexadec-9-enoylglycerol <-> CMP + Phosphatidylglycerophosphate dihexadec-9-enoyl in the cytosol_0. Phosphatidylglycerol synthase (n-C16:1) (EC 2.7.8.5), encoded by fig|1735683.4.peg.1001.
- ATP + 1,2-Diacyl-sn-glycerol dihexadec-9-enoyl <-> ADP + 1,2-dihexadec-9-enoyl-sn-glycerol 3-phosphate in the cytosol_0. diacylglycerol kinase (n-C16:1) (EC 2.7.1.107), encoded by fig|1735683.4.peg.1682.
- 2 H+ + Glycerol-3-phosphate + Palmitoyl-ACP -> ACP + 1-hexadecanoyl-sn-glycerol 3-phosphate in the cytosol_0. glycerol-3-phosphate acyltransferase (C16:0) (EC 2.3.1.15), encoded by fig|1735683.4.peg.2140 and fig|1735683.4.peg.772.
- O2 + FMNH2 + Sulfoacetate -> H2O + Glyoxalate + FMN + H+ + Sulfite in the cytosol_0. FMNH2-dependent monooxygenase (sulfoacetate), encoded by fig|1735683.4.peg.897.
- H2O + NAD + Glyoxalate <-> NADH + 2 H+ + Oxalate in the cytosol_0. aldehyde dehydrogenase (glyoxylate, NAD), encoded by fig|1735683.4.peg.1559 or fig|1735683.4.peg.1391.
- NADH + H+ + 2-C-methyl-D-erythritol2-4-cyclodiphosphate -> H2O + NAD + 1-Hydroxy-2-methyl-2-butenyl 4-diphosphate in the cytosol_0. 2C methyl D erythritol 2 4 cyclodiphosphate dehydratase, encoded by fig|1735683.4.peg.803.
- NAD + (R)-Mandelate <-> NADH + H+ + Benzoylformate in the cytosol_0. rxn02687 (EC 1.1.1.379, 1.2.1.-), encoded by fig|1735683.4.peg.1777.
- NADH + 2 H+ + Riboflavin <-> NAD + Reduced riboflavin in the cytosol_0. reduced riboflavin NAD oxidoreductase (EC 1.5.1.30, 1.5.1.41), encoded by fig|1735683.4.peg.251.
- NAD + TTP <-> NADP + H+ + dTDP in the cytosol_0. NAD kinase (dTTP) (EC 2.7.1.23), encoded by fig|1735683.4.peg.1430.
- H2O + gly-pro-L -> Glycine + L-Proline in the cytosol_0. methionyl aminopeptidase, encoded by fig|1735683.4.peg.2548 or fig|1735683.4.peg.1314 or fig|1735683.4.peg.983 or fig|1735683.4.peg.804 or fig|1735683.4.peg.1439 or fig|1735683.4.peg.804.
- O2 + 2 2-Methylbutyryl-CoA -> 2 H2O + 2 Tiglyl-CoA in the cytosol_0. (S)-2-methylbutanoyl-CoA:oxygen 2,3-oxidoreductase (EC 1.3.99.2), encoded by fig|1735683.4.peg.927 or fig|1735683.4.peg.2458.
- ATP + CoA + fa4 -> PPi + AMP + fa4coa in the cytosol_0. FACOAL150(anteiso) (EC 6.2.1.3), encoded by fig|1735683.4.peg.470 or fig|1735683.4.peg.223 or fig|1735683.4.peg.1055 or fig|1735683.4.peg.1500 or fig|1735683.4.peg.1608 or fig|1735683.4.peg.1483.
- L-Lactate + Ubiquinone-8 -> Pyruvate + Ubiquinol-8 in the cytosol_0. lactate oxidation (EC 1.1.2.3), encoded by fig|1735683.4.peg.2834.
- H2O + H+ + Biuret <-> CO2 + NH3 + Urea in the cytosol_0. Biuret amidohydrolase (EC 3.5.1.84), encoded by fig|1735683.4.peg.1294.
- D-Ribose <-> D-Ribulose in the cytosol_0. D ribose aldose ketose isomerase (EC 5.3.1.20), encoded by fig|1735683.4.peg.1697.
- ATP + H2CO3 + AIR -> ADP + Phosphate + H+ + 5'-Phosphoribosyl-4-carboxy-5-aminoimidazole in the cytosol_0. NCAIR synthetase and NCAIR mutase, encoded by fig|1735683.4.peg.1970 and fig|1735683.4.peg.1969.
- O2 + FMNH2 + hexanesulfonate -> H2O + FMN + H+ + Sulfite + hexanal in the cytosol_0. FMN-dependent monooxygenase (hexanesulfonate), encoded by fig|1735683.4.peg.897.
- NADH + H+ + 14-methyl-trans-pentadec-2-enoyl-ACP -> NAD + 14-methyl-pentadecanoyl-ACP in the cytosol_0. 14-methyl-trans-pentadec-2-enoyl-ACP:NAD+ oxidoreductase (A-specific) (EC 1.3.1.0), encoded by fig|1735683.4.peg.1812.
- H2O + AIR <-> 0.5 O2 + Phosphate + H+ + Glycolaldehyde + Toxopyrimidine in the cytosol_0. 4-amino-5-hydroxymethyl-2-methylpyrimidine synthetase, encoded by fig|1735683.4.peg.1945.
- ATP + NH3 + Undecaprenyl-diphospho-N-acetylmuramoyl-(N-acetylglucosamine)-L-alanyl-D-glutamyl-L-lysyl-D-alanyl-D-alanine -> ADP + Phosphate + H+ + Undecaprenyl-diphospho-N-acetylmuramoyl-(N-acetylglucosamine)-L-alanyl-D-glutaminyl-L-lysyl-D-alanyl-D-alanine in the cytosol_0. Undecaprenyl-diphospho-N-acetylmuramoyl-(N-acetylglucosamine)- (EC 6.3.1.2), encoded by fig|1735683.4.peg.1556.
- Inositol 1-phosphate <-> D-glucose-6-phosphate in the cytosol_0. myo Inositol 1 phosphate synthase, encoded by fig|1735683.4.peg.1406.
- NADH + H+ + 10-methyl-trans-undec-2-enoyl-ACP -> NAD + 10-methyl-undecanoyl-ACP in the cytosol_0. 10-methyl-trans-undec-2-enoyl-ACP:NAD+ oxidoreductase (A-specific) (EC 1.3.1.0), encoded by fig|1735683.4.peg.1812.
- NADH + H+ + 6-methyl-trans-hept-2-enoyl-ACP -> NAD + 6-methyl-heptanoyl-ACP in the cytosol_0. 6-methyl-trans-hept-2-enoyl-ACP:NAD+ oxidoreductase (A-specific) (EC 1.3.1.0), encoded by fig|1735683.4.peg.1812.
- H+ + dATP + GMP <-> GDP + dADP in the cytosol_0. guanylate kinase (GMP:dATP), encoded by fig|1735683.4.peg.642.
- NAD + 5beta-Cholestane-3alpha,7alpha,26-triol <-> NADH + H+ + 3alpha,7alpha-Dihydroxy-5beta-cholestan-26-al in the cytosol_0. rxn03282 (EC 1.1.1.1), encoded by fig|1735683.4.peg.1129 or fig|1735683.4.peg.1493.
- -> RNA transcription in the cytosol_0. RNA transcription, encoded by fig|1735683.4.peg.418 and fig|1735683.4.peg.2676 and unknown gene and fig|1735683.4.peg.269 and fig|1735683.4.peg.2417 and fig|1735683.4.peg.2515 and unknown gene and fig|1735683.4.peg.2514 and fig|1735683.4.peg.2468 and fig|1735683.4.peg.1782 and unknown gene and fig|1735683.4.peg.1737 and unknown gene.
- ADP + Phosphate + 3-Hydroxypropanoyl-CoA <-> ATP + CoA + H+ + Hydracrylic acid in the cytosol_0. rxn02260 (EC 3.1.2.4, 6.2.1.-), encoded by fig|1735683.4.peg.2457.
- H2O + beta-D-Mannoside <-> D-Mannose + ROH in the cytosol_0. beta-D-mannoside mannohydrolase (EC 3.2.1.25), encoded by fig|1735683.4.peg.200 or fig|1735683.4.peg.2643.
- 2 H2O + Arabinan -> 3 L-Arabinose in the cytosol_0. alpha-N-arabinofuranosidase (EC 3.2.1.55), encoded by fig|1735683.4.peg.995.
- O2 + 4 H+ + 4 Cytochrome c2+ <-> 2 H2O + 4 Cytochrome c3+ in the cytosol_0. Ferrocytochrome-c:oxygen oxidoreductase (EC 1.7.2.1, 1.9.3.1), encoded by (fig|1735683.4.peg.2534 or fig|1735683.4.peg.1887) or (fig|1735683.4.peg.2535 or fig|1735683.4.peg.1888) or (fig|1735683.4.peg.1893 or fig|1735683.4.peg.2535).
- 2 RSH + ROOH <-> H2O + Alcohol + R-S-S-R in the cytosol_0. thiol-containing-reductant:hydroperoxide oxidoreductase (EC 1.11.1.15), encoded by fig|1735683.4.peg.1443.
- H2O + 6-Phospho-beta-D-galactoside <-> Alcohol + H+ + 6-Phospho-D-galactose in the cytosol_0. 6-Phospho-beta-D-galactoside 6-phosphogalactohydrolase (EC 3.2.1.85), encoded by fig|1735683.4.peg.548 or fig|1735683.4.peg.2521.
- H2O + Ala-Leu -> L-Alanine + L-Leucine in the cytosol_0. aminopeptidase (EC 3.4.13.18), encoded by fig|1735683.4.peg.2548 or fig|1735683.4.peg.1314 or fig|1735683.4.peg.983 or fig|1735683.4.peg.804 or fig|1735683.4.peg.1439 or fig|1735683.4.peg.804.
- H2O + 3',5'-Cyclic nucleotide <-> Nucleoside 5'-phosphate in the cytosol_0. 3',5'-Cyclic-nucleotide 5'-nucleotidohydrolase (EC 3.1.4.17), encoded by fig|1735683.4.peg.2516.
- NAD + Secondary alcohol <-> NADH + H+ + Ketone in the cytosol_0. Secondary_alcohol:NAD+ oxidoreductase (EC 1.1.1.1), encoded by fig|1735683.4.peg.1493 or fig|1735683.4.peg.1129.
- ATP + CoA + fa12 -> PPi + AMP + fa12coa in the cytosol_0. FACOAL170(anteiso) (EC 6.2.1.3), encoded by fig|1735683.4.peg.470 or fig|1735683.4.peg.1483 or fig|1735683.4.peg.223 or fig|1735683.4.peg.1608 or fig|1735683.4.peg.1055 or fig|1735683.4.peg.1500.
- O2 + 2-Octaprenyl-6-methoxyphenol -> H2O + 2-Octaprenyl-6-methoxy-1,4-benzoquinone in the cytosol_0. 2-octaprenyl-6-methoxyphenol hydroxylase, encoded by fig|1735683.4.peg.2904.
- -> Protein biosynthesis in the cytosol_0. Protein biosynthesis, encoded by fig|1735683.4.peg.369 and fig|1735683.4.peg.2483 and fig|1735683.4.peg.1199 and fig|1735683.4.peg.752 and fig|1735683.4.peg.2147 and fig|1735683.4.peg.2963 and fig|1735683.4.peg.2488 and fig|1735683.4.peg.2493 and fig|1735683.4.peg.2146 and fig|1735683.4.peg.2484 and unknown gene and fig|1735683.4.peg.1346 and fig|1735683.4.peg.2485 and unknown gene and fig|1735683.4.peg.2508 and fig|1735683.4.peg.1964 and fig|1735683.4.peg.2491 and fig|1735683.4.peg.2345 and fig|1735683.4.peg.1422 and fig|1735683.4.peg.1781 and fig|1735683.4.peg.2418 and fig|1735683.4.peg.2476 and fig|1735683.4.peg.2136 and fig|1735683.4.peg.2469 and fig|1735683.4.peg.2481 and fig|1735683.4.peg.277 and fig|1735683.4.peg.2479 and fig|1735683.4.peg.2346 and fig|1735683.4.peg.2404 and fig|1735683.4.peg.941 and fig|1735683.4.peg.2470 and fig|1735683.4.peg.1148 and fig|1735683.4.peg.2259 and fig|1735683.4.peg.2495 and fig|1735683.4.peg.2490 and fig|1735683.4.peg.2496 and fig|1735683.4.peg.2915 and fig|1735683.4.peg.2402 and fig|1735683.4.peg.1149 and fig|1735683.4.peg.2139 and fig|1735683.4.peg.1328 and fig|1735683.4.peg.2263 and fig|1735683.4.peg.1665 and fig|1735683.4.peg.2489 and fig|1735683.4.peg.2478 and fig|1735683.4.peg.2467 and fig|1735683.4.peg.2487 and fig|1735683.4.peg.2383 and fig|1735683.4.peg.663 and unknown gene and fig|1735683.4.peg.2477 and fig|1735683.4.peg.1292 and fig|1735683.4.peg.2381 and fig|1735683.4.peg.368 and fig|1735683.4.peg.2857 and fig|1735683.4.peg.662 and fig|1735683.4.peg.2137 and fig|1735683.4.peg.2500 and fig|1735683.4.peg.1150 and fig|1735683.4.peg.1114 and fig|1735683.4.peg.2507 and fig|1735683.4.peg.2482 and fig|1735683.4.peg.901 and fig|1735683.4.peg.1991 and fig|1735683.4.peg.2494 and fig|1735683.4.peg.2486 and fig|1735683.4.peg.266 and fig|1735683.4.peg.2505 and fig|1735683.4.peg.1210 and fig|1735683.4.peg.1419 and fig|1735683.4.peg.2480 and fig|1735683.4.peg.2499 and fig|1735683.4.peg.2260 and fig|1735683.4.peg.1764 and fig|1735683.4.peg.2105 and fig|1735683.4.peg.2492 and fig|1735683.4.peg.1190.
- H2O + Steryl ester <-> Carboxylic acid + H+ + Sterol in the cytosol_0. Steryl-ester acylhydrolase (EC 3.1.1.13), encoded by fig|1735683.4.peg.1610.
- H2O + Amide <-> NH3 + Carboxylic acid in the cytosol_0. rxn07056 (EC 3.5.1.1, 3.5.1.12, 3.5.1.19), encoded by fig|1735683.4.peg.2229.
- ATP + Anthranilate <-> PPi + H+ + N-Adenylylanthranilate in the cytosol_0. ATP:anthranilate N-adenylyltransferase (EC 2.7.7.55), encoded by fig|1735683.4.peg.906.
- O2 + FMNH2 + butanesulfonate -> H2O + FMN + H+ + Sulfite + Butanal in the cytosol_0. FMNH2-dependent monooxygenase (butanesulfonate) (EC 1.14.14.5), encoded by fig|1735683.4.peg.897.
- ATP + CoA + hexadecenoate -> PPi + AMP + Hexadecenoyl-CoA in the cytosol_0. fatty-acid--CoA ligase (hexadecenoate), peroxisomal, encoded by fig|1735683.4.peg.470 or fig|1735683.4.peg.223 or fig|1735683.4.peg.1055 or fig|1735683.4.peg.1608 or fig|1735683.4.peg.1500 or fig|1735683.4.peg.1483.
- UDP-glucosamine <-> UDP-galactosamine in the cytosol_0. UDPglucosamine 4-epimerase (EC 5.1.3.16), encoded by fig|1735683.4.peg.375 or fig|1735683.4.peg.870 or fig|1735683.4.peg.992.
- ALCTT <-> 2-Oxo-3-hydroxyisovalerate in the cytosol_0. 2-Acetolactate methylmutase (EC 5.4.99.3), encoded by fig|1735683.4.peg.2247.
- ATP + Phycite <-> ADP + D-Erythritol 4-phosphate in the cytosol_0. ATP:erythritol 4-phosphotransferase (EC 2.7.1.27), encoded by fig|1735683.4.peg.1481.
- H2O + 5-Hydroxyisourate -> CO2 + H+ + (R)-Allantoin in the cytosol_0. rxn04132, encoded by unknown gene.
- ATP + Viomycin <-> ADP + H+ + O-Phosphoviomycin in the cytosol_0. ATP:viomycin O-phosphotransferase (EC 2.7.1.103), encoded by fig|1735683.4.peg.1682.
- ATP + CoA + fa1 -> PPi + AMP + fa1coa in the cytosol_0. FACOAL140(ISO) (EC 6.2.1.3), encoded by fig|1735683.4.peg.470 or fig|1735683.4.peg.1483 or fig|1735683.4.peg.223 or fig|1735683.4.peg.1608 or fig|1735683.4.peg.1055 or fig|1735683.4.peg.1500.
- 2 DMAPP + Aspulvinone E <-> 2 PPi + 2 H+ + Aspulvinone H in the cytosol_0. Dimethylallyl-diphosphate:aspulvinone-E dimethylallyltransferase (EC 2.5.1.35), encoded by fig|1735683.4.peg.2013.
- CMP-N-acetylneuraminate + GM2 <-> CMP + H+ + GD2 in the cytosol_0. rxn06750 (EC 2.4.99.8), encoded by fig|1735683.4.peg.2572.
- H+ + Benzylpenicilloic acid <-> H2O + Penicillin G in the cytosol_0. rxn11599 (EC 3.5.2.6), encoded by fig|1735683.4.peg.2050 or fig|1735683.4.peg.1049 or fig|1735683.4.peg.2540.
- O2 + FMNH2 + ethanesulfonate -> H2O + FMN + H+ + Acetaldehyde + Sulfite in the cytosol_0. FMNH2-dependent monooxygenase (ethanesulfonate), encoded by fig|1735683.4.peg.897.
- Isopentenyldiphosphate + pendp -> PPi + H+ + all-trans-Hexaprenyl diphosphate in the cytosol_0. PPTT (EC 2.5.1.-, 2.5.1.33), encoded by fig|1735683.4.peg.2572.
- Isopentenyldiphosphate + all-trans-Hexaprenyl diphosphate -> PPi + H+ + all-trans-Heptaprenyl diphosphate in the cytosol_0. trans-hexaprenyltranstransferase (EC 2.5.1.-, 2.5.1.30), encoded by fig|1735683.4.peg.2572.
- NADH + H+ + 4-methyl-trans-pent-2-enoyl-ACP -> NAD + 4-methyl-pentanoyl-ACP in the cytosol_0. 4-methyl-trans-pent-2-enoyl-ACP:NAD+ oxidoreductase (A-specific) (EC 1.3.1.0), encoded by fig|1735683.4.peg.1812.
- NADH + H+ + 12-methyl-trans-tridec-2-enoyl-ACP -> NAD + 12-methyl-tridecanoyl-ACP in the cytosol_0. 12-methyl-trans-tridec-2-enoyl-ACP:NAD+ oxidoreductase (A-specific) (EC 1.3.1.0), encoded by fig|1735683.4.peg.1812.
- Protein serine <-> [Protein]-D-serine in the cytosol_0. [Protein]-L-serine epimerase (EC 5.1.1.16), encoded by fig|1735683.4.peg.771.
- ATP + CoA + fa11 -> PPi + AMP + fa11coa in the cytosol_0. FACOAL170(ISO) (EC 6.2.1.3), encoded by fig|1735683.4.peg.470 or fig|1735683.4.peg.1483 or fig|1735683.4.peg.1608 or fig|1735683.4.peg.223 or fig|1735683.4.peg.1055 or fig|1735683.4.peg.1500.
- ATP + DPG <-> ADP + Phosphate + H+ + cDPG in the cytosol_0. cyclic 2,3-diphosphoglycerate synthase (EC 4.6.1.-), encoded by fig|1735683.4.peg.1334.
- CMP-N-acetylneuraminate + alpha-N-Acetylneuraminyl-2,3-beta-D-galactosyl-R <-> CMP + H+ + alpha-N-Acetylneuraminyl-2,8-alpha-N-acetylneuraminyl-2,3-beta-D- galactosyl-R in the cytosol_0. CMP N acetylneuraminate alpha N acetylneuraminyl 2 3 beta D galactoside alpha 2 8 N acetylneuraminyltransferase (EC 2.4.99.8), encoded by fig|1735683.4.peg.2572.
- Acetyl-CoA + Chloramphenicol <-> CoA + Chloramphenicol 3-acetate in the cytosol_0. Acetyl-CoA:chloramphenicol O3-acetyltransferase (EC 2.3.1.28), encoded by fig|1735683.4.peg.2957.
- H2O + S-Methyl-3-phospho-1-thio-D-glycerate <-> Phosphate + H+ + S-Methyl-1-thio-D-glycerate in the cytosol_0. S-Methyl-3-phospho-1-thio-D-glycerate phosphohydrolase (EC 3.1.3.14), encoded by fig|1735683.4.peg.1025.
- 3-Lysolecithin <-> 2-Lysolecithin in the cytosol_0. Lysolecithin 2,3-acylmutase (EC 5.4.1.1), encoded by fig|1735683.4.peg.880.
- ATP + CoA + fa3 -> PPi + AMP + fa3coa in the cytosol_0. FACOAL150(ISO) (EC 6.2.1.3), encoded by fig|1735683.4.peg.1483 or fig|1735683.4.peg.1055 or fig|1735683.4.peg.223 or fig|1735683.4.peg.1500 or fig|1735683.4.peg.1608 or fig|1735683.4.peg.470.
- H2O + (9S,10S)-10-Hydroxy-9-(phosphonooxy)octadecanoate <-> Phosphate + H+ + (9S,10S)-9,10-Dihydroxyoctadecanoate in the cytosol_0. (9S,10S)-10-hydroxy-9-(phosphonooxy)octadecanoate phosphohydrolase (EC 3.1.3.76), encoded by fig|1735683.4.peg.2747.
- NAD + Dihydrolipoamide <-> NADH + H+ + Lipoamide in the cytosol_0. Dihydrolipoamide:NAD+ oxidoreductase (EC 1.8.1.4), encoded by fig|1735683.4.peg.791 or fig|1735683.4.peg.2599 or fig|1735683.4.peg.188.
- O2 + FMNH2 + Isethionate -> H2O + FMN + H+ + Sulfite + Glycolaldehyde in the cytosol_0. FMNH2-dependent monooxygenase (EC 1.14.14.5), encoded by fig|1735683.4.peg.897.
- NADH + H+ + 8-methyl-trans-non-2-enoyl-ACP -> NAD + 8-methyl-nonanoyl-ACP in the cytosol_0. 8-methyl-trans-non-2-enoyl-ACP:NAD+ oxidoreductase (A-specific) (EC 1.3.1.0), encoded by fig|1735683.4.peg.1812.
- ATP + NH3 + Undecaprenyl-diphospho-N-acetylmuramoyl--N-acetylglucosamine-L-ala-D-glu-meso-2-6-diaminopimeloyl-D-ala-D-ala -> ADP + Phosphate + H+ + Undecaprenyl-diphospho-N-acetylmuramoyl-(N-acetylglucosamine)-L-alanyl-D-glutaminyl-meso-2,6-diaminopimeloyl-D-alanyl-D-alanine in the cytosol_0. Undecaprenyl-diphospho-N-acetylmuramoyl-(N-acetylglucosamine)- (EC 6.3.1.2), encoded by fig|1735683.4.peg.1556.
- AMP + Triphosphate <-> ADP + PPi in the cytosol_0. adenylate kinase (Inorganic triphosphate), encoded by fig|1735683.4.peg.2474.
- H2O + 5-Hydroxyisourate -> CO2 + H+ + Allantoin in the cytosol_0. rxn04133, encoded by unknown gene.
- H2O + Acetamide -> NH3 + Acetate in the cytosol_0. Acetamide amidohydrolase (EC 3.5.1.4), encoded by fig|1735683.4.peg.1071.
- ATP + D-Arabinose <-> ADP + H+ + D-Arabinose5-phosphate in the cytosol_0. ATP:D-arabinose 5-phosphotransferase (EC 2.7.1.54), encoded by fig|1735683.4.peg.2526.
- NADP + Protein dithiol <-> NADPH + H+ + Protein disulfide in the cytosol_0. protein dithiol NADP oxidoreductase (EC 1.8.1.8), encoded by fig|1735683.4.peg.131.
- H2O + Cystathionine -> NH3 + Pyruvate + Homocysteine in the cytosol_0. Cystathionine L-homocysteine-lyase (deaminating) (EC 4.4.1.8), encoded by fig|1735683.4.peg.944.
- NADH + H+ + trans-Octodec-2-enoyl-ACP -> NAD + Octodecanoyl-ACP in the cytosol_0. trans-Octodec-2-enoyl-ACP:NAD+ oxidoreductase (A-specific) (EC 1.3.1.0), encoded by fig|1735683.4.peg.1812.
- O2 + 2 Isobutyryl-CoA -> 2 H2O + 2 Methacrylyl-CoA in the cytosol_0. 2-Methylpropanoyl-CoA:oxygen 2,3-oxidoreductase (EC 1.3.99.2), encoded by fig|1735683.4.peg.2458 or fig|1735683.4.peg.927.
- S-Alkyl-L-cysteine S-oxide <-> Dehydroalanine + Alkyl sulfenate in the cytosol_0. S-Alkyl-L-cysteine S-oxide alkyl-sulfenate-lyase (EC 4.4.1.4), encoded by fig|1735683.4.peg.944.
- ATP + CoA + octadecenoate -> PPi + AMP + Octadecenoyl-CoA in the cytosol_0. fatty-acid--CoA ligase (octadecenoate), encoded by fig|1735683.4.peg.470 or fig|1735683.4.peg.223 or fig|1735683.4.peg.1055 or fig|1735683.4.peg.1608 or fig|1735683.4.peg.1500 or fig|1735683.4.peg.1483.
- H2O + 3-Hydroxyisobutyryl-CoA <-> CoA + 2 H+ + 3-Hydroxyisobutyrate in the cytosol_0. 3-Hydroxy-2-methylpropanoyl-CoA hydrolase (EC 3.1.2.4), encoded by fig|1735683.4.peg.2457.
- NAD + 3-Hydroxyisobutyrate <-> NADH + H+ + 3-Oxo-2-methylpropanoate in the cytosol_0. 3-Hydroxy-2-methylpropanoate:NAD+ oxidoreductase (EC 1.1.1.31), encoded by fig|1735683.4.peg.2455 or (fig|1735683.4.peg.2071 or fig|1735683.4.peg.1485 or fig|1735683.4.peg.1606) or fig|1735683.4.peg.2455.
- NAD + CoA + 3-Oxo-2-methylpropanoate <-> NADH + CO2 + Propionyl-CoA in the cytosol_0. 2-Methyl-3-oxopropanoate:NAD+ oxidoreductase (CoA-propanoylating) (EC 1.2.1.27), encoded by fig|1735683.4.peg.2459.
- NAD + 4-(Phosphonooxy)-threonine <-> NADH + CO2 + 3-Amino-2-oxopropyl phosphate in the cytosol_0. 4-(phosphonooxy)threonine:NAD oxidoreductase (EC 1.1.1.262), encoded by fig|1735683.4.peg.1311.
- heptosyl-heptosyl-kdo2-lipidA + ATP -> ADP + phospho-heptosyl-heptosyl-kdo2-lipidA + 4 H+ in the cytosol_0. LPS heptose kinase I (LPS core synthesis), encoded by unknown gene.
- phospho-heptosyl-heptosyl-kdo2-lipidA + ADP-L-glycero-D-manno-heptose -> heptosyl-phospho-heptosyl-heptosyl-kdo2-lipidA + ADP in the cytosol_0. heptosyltransferase III (LPS core synthesis), encoded by unknown gene.
- ATP + heptosyl-phospho-heptosyl-heptosyl-kdo2-lipidA -> phospho-heptosyl-phospho-heptosyl-heptosyl-kdo2-lipidA + H+ + ADP in the cytosol_0. LPS heptose kinase II (LPS core synthesis), encoded by unknown gene.
- CMP-KDO + phospho-heptosyl-phospho-heptosyl-heptosyl-kdo2-lipidA -> kdo-phospho-heptosyl-phospho-heptosyl-heptosyl-kdo2-lipidA + H+ + CMP in the cytosol_0. 3-deoxy-D-manno-octulosonic acid transferase III (LPS core biosynthesis), encoded by unknown gene.
- dTDP-rhamnose + 4 H+ + kdo-phospho-heptosyl-phospho-heptosyl-heptosyl-kdo2-lipidA -> inner core oligosaccharide lipid A + dTDP in the cytosol_0. rhamnosyltransferase I (LPS core biosynthesis), encoded by unknown gene.
- UDP-glucose + inner core oligosaccharide lipid A -> 4 H+ + glucosyl-inner core oligosaccharide lipid A + UDP in the cytosol_0. glucosyltransferase I (LPS core synthesis), encoded by unknown gene.
- glucosyl-inner core oligosaccharide lipid A + UDP-glucose -> UDP + galactosyl-glucosyl-inner core oligosaccharide lipid A in the cytosol_0. galactosyltransferase I (LPS core synthesis), encoded by unknown gene.
- UDP-glucose + galactosyl-glucosyl-inner core oligosaccharide lipid A -> glucosyl-galactosyl-glucosyl-inner core oligosaccharide lipid A + UDP in the cytosol_0. glucosyltransferase II (LPS core synthesis), encoded by unknown gene.
- UDP-glucose + glucosyl-galactosyl-glucosyl-inner core oligosaccharide lipid A -> glucosyl-glucosyl-galactosyl-glucosyl-inner core oligosaccharide lipid A + UDP in the cytosol_0. glucosyltransferase III (LPS core synthesis), encoded by unknown gene.
- glucosyl-glucosyl-galactosyl-glucosyl-inner core oligosaccharide lipid A + ADP-L-glycero-D-manno-heptose -> ADP + core oligosaccharide lipid A in the cytosol_0. heptosyltransferase IV (LPS core synthesis), encoded by unknown gene.
- Malonyl-CoA + Anthranilate <-> CoA + N-Malonylanthranilate in the cytosol_0. Malonyl-CoA:anthranilate N-malonyltransferase (EC 2.3.1.113), encoded by fig|1735683.4.peg.1865.
- ATP + H2CO3 + Holo-[carboxylase] <-> ADP + Phosphate + H+ + Carboxybiotin-carboxyl-carrier protein in the cytosol_0. biotin-carboxyl-carrier-protein:carbon-dioxide ligase (ADP-forming) (EC 6.3.4.14), encoded by fig|1735683.4.peg.1553 and unknown gene and fig|1735683.4.peg.1554 and unknown gene.
- Acetyl-CoA + Carboxybiotin-carboxyl-carrier protein -> Malonyl-CoA + Holo-[carboxylase] in the cytosol_0. Acetyl-CoA:carbon-dioxide ligase (ADP-forming) (EC 6.4.1.2), encoded by fig|1735683.4.peg.1674 and fig|1735683.4.peg.1701.
- ADPglucose + glycogen(n-1) <-> ADP + Glycogen in the cytosol_0. glycogen synthase (ADPGlc) (EC 2.4.1.21), encoded by fig|1735683.4.peg.443.
- Phosphate + Glycogen <-> Glucose-1-phosphate + glycogen(n-1) in the cytosol_0. 1 4 alpha glucan branching enzyme, encoded by fig|1735683.4.peg.446.